Oxidative Phosphorylation in Escherichia coli str. K-12 substr. MG1655
Subsystem of REL (aakashsur/AG3C), a genome-scale metabolic model of Escherichia coli str. K-12 substr. MG1655. It holds 52 reactions and 94 genes.

- Phosphate [cytosol] + 4 H+ [periplasm] + ADP [cytosol] ⇌ H2O [cytosol] + ATP [cytosol] + 3 H+ [cytosol]. ATP synthase (four protons for one ATP) (periplasm) (EC 3.6.3.14), encoded by (atpI [b3739]) and (atpE [b3737] and atpF [b3736] and atpB [b3738]) and (atpH [b3735] and atpA [b3734] and atpD [b3732] and atpG [b3733] and atpC [b3731]) or (atpE [b3737] and atpF [b3736] and atpB [b3738]) and (atpH [b3735] and atpA [b3734] and atpD [b3732] and atpG [b3733] and atpC [b3731]).
- L-Carnitine + gamma-butyrobetainyl-CoA ⇌ gamma-butyrobetaine + L-Carnitinyl-CoA in the cytosol. gamma-butyrobetainyl-CoA: carnitine CoA transferase (EC 2.8.3.21), encoded by caiB [b0038].
- L-Carnitinyl-CoA ⇌ D-carnitinyl-CoA in the cytosol. carnitine-CoA racemase (EC 5.1.1), encoded by caiD [b0036].
- crotonobetainyl-CoA + L-Carnitine ⇌ crotonobetaine + L-Carnitinyl-CoA in the cytosol. crotonobetainyl-CoA: carnitine CoA transferase (EC 2.8.3.21), encoded by caiB [b0038].
- L-Carnitinyl-CoA ⇌ H2O + crotonobetainyl-CoA in the cytosol. Carnityl-CoA dehydratse (EC 4.2.1.149), encoded by caiD [b0036].
- crotonobetaine + ATP + CoA → Phosphate + crotonobetainyl-CoA + ADP in the cytosol. Crotonobetaine-CoA Ligase, encoded by caiC [b0037].
- ATP + CoA + L-Carnitine → Phosphate + ADP + L-Carnitinyl-CoA in the cytosol. Carnitine-CoA Ligase, encoded by caiC [b0037].
- D-Carnitine + ATP + CoA → Phosphate + D-carnitinyl-CoA + ADP in the cytosol. D-Carnitine-CoA Ligase, encoded by caiC [b0037].
- 0.5 O2 [cytosol] + Ubiquinol-8 [cytosol] + 2 H+ [cytosol] → H2O [cytosol] + Ubiquinone-8 [cytosol] + 2 H+ [periplasm]. cytochrome oxidase bd (ubiquinol-8: 2 protons) (periplasm), encoded by (appB [b0979] and appC [b0978]) or (cydA [b0733] and cydB [b0734]).
- 0.5 O2 [cytosol] + 4 H+ [cytosol] + Ubiquinol-8 [cytosol] → 4 H+ [periplasm] + Ubiquinone-8 [cytosol] + H2O [cytosol]. cytochrome oxidase bo3 (ubiquinol-8: 4 protons) (periplasm), encoded by cyoA [b0432] and cyoB [b0431] and cyoD [b0429] and cyoC [b0430].
- Ubiquinone-8 [cytosol] + Formate [periplasm] + 2 H+ [cytosol] → H+ [periplasm] + CO2 [cytosol] + Ubiquinol-8 [cytosol]. formate dehydrogenase (quinone-8) (periplasm), encoded by (fdoI [b3892] and fdoG [b3894] and fdoH [b3893]) or (fdnI [b1476] and fdnG [b1474] and fdnH [b1475]).
- Glycerol 3-phosphate + Ubiquinone-8 → Ubiquinol-8 + Dihydroxyacetone phosphate in the cytosol. glycerol-3-phosphate dehydrogenase (ubiquinone-8), encoded by (glpB [b2242] and glpA [b2241] and glpC [b2243]) or (glpD [b3426]).
- Ubiquinone-8 [cytosol] + D-Glucose [periplasm] + H2O [periplasm] → H+ [periplasm] + Ubiquinol-8 [cytosol] + D-Gluconate [periplasm]. Glucose dehydrogenase (ubiquinone-8 as acceptor) (periplasm), encoded by (yliI [b0837]) or (gcd [b0124]).
- H2 [cytosol] + 2 H+ [cytosol] + Ubiquinone-8 [cytosol] → 2 H+ [periplasm] + Ubiquinol-8 [cytosol]. hydrogenase (ubiquinone-8: 2 protons) (periplasm), encoded by (hyaC [b0974] and hyaA [b0972] and hyaB [b0973]) or (hycE [b2721] and hycC [b2723] and hycB [b2724] and hycD [b2722] and hycF [b2720] and hycG [b2719]) or (hybC [b2994] and hybO [b2997]).
- D-Lactate + Ubiquinone-8 → Ubiquinol-8 + Pyruvate in the cytosol. D-lactate dehydrogenase, encoded by dld [b2133].
- Ubiquinone-8 + H2O + Pyruvate → CO2 + Acetate + Ubiquinol-8 in the cytosol. pyruvate oxidase, encoded by poxB [b0871].
- Ubiquinone-8 + L-Lactate → Ubiquinol-8 + Pyruvate in the cytosol. L-Lactate dehydrogenase (ubiquinone) (EC 1.1.2.3), encoded by lldD [b3605].
- Ubiquinone-8 [cytosol] + NADH [cytosol] + 4 H+ [cytosol] → 3 H+ [periplasm] + Ubiquinol-8 [cytosol] + NAD+ [cytosol]. NADH dehydrogenase (ubiquinone-8 & 3 protons) (periplasm) (EC 1.6.5.3), encoded by nuoE [b2285] and nuoF [b2284] and nuoI [b2281] and nuoB [b2287] and nuoN [b2276] and nuoG [b2283] and nuoA [b2288] and nuoH [b2282] and nuoC [b2286] and nuoM [b2277] and nuoL [b2278] and nuoJ [b2280] and nuoK [b2279].
- H+ + NADH + Ubiquinone-8 → Ubiquinol-8 + NAD+ in the cytosol. NADH dehydrogenase (ubiquinone-8 ), encoded by ndh [b1109].
- NADPH + H+ + Ubiquinone-8 → NADP+ + Ubiquinol-8 in the cytosol. NADPH Quinone Reductase (Ubiquinone-8), encoded by mdaB [b3028].
- NADPH + NAD+ → NADP+ + NADH in the cytosol. NAD transhydrogenase (EC 1.6.1.1, 1.6.1.2, 1.6.1.3), encoded by (pntB [b1602] and pntA [b1603]) or (sthA [b3962]).
- Nitrate [cytosol] + 2 H+ [cytosol] + Ubiquinol-8 [cytosol] → 2 H+ [periplasm] + Ubiquinone-8 [cytosol] + H2O [cytosol] + Nitrite [cytosol]. Nitrate reductase (Ubiquinol-8) (periplasm), encoded by (narH [b1225] and narJ [b1226] and narI [b1227] and narG [b1224]) or (narV [b1465] and narW [b1466] and narZ [b1468] and narY [b1467]).
- Nitrite + 5 H+ + 3 NADH → 2 H2O + Ammonium + 3 NAD+ in the cytosol. nitrite Reductase (NADH) (EC 1.7.1.15, 1.7.1.4), encoded by nirB [b3365] and nirD [b3366].
- ATP + Diphosphate ⇌ ADP + Inorganic triphosphate in the cytosol. polyphosphate kinase, encoded by ppk [b2501].
- Phosphate + ATP ⇌ ADP + Diphosphate in the cytosol. polyphosphate kinase, encoded by ppk [b2501].
- 2 O2 + Ubiquinol-8 → 2 Superoxide anion + Ubiquinone-8 + 2 H+ in the cytosol. quinol monooxygenase (Ubiquinol-8), encoded by ygiN [b3029].
- Succinate + Ubiquinone-8 → Ubiquinol-8 + Fumarate in the cytosol. succinate dehydrogenase (irreversible), encoded by sdhD [b0722] and sdhC [b0721] and sdhA [b0723] and sdhB [b0724].
- 2 H+ [periplasm] + NADP+ [cytosol] + NADH [cytosol] → NAD+ [cytosol] + 2 H+ [cytosol] + NADPH [cytosol]. NAD(P) transhydrogenase (periplasm) (EC 1.6.1.1), encoded by pntB [b1602] and pntA [b1603].
- H+ + NADPH + Oxidized thioredoxin → Reduced thioredoxin + NADP+ in the cytosol. thioredoxin reductase (NADPH) (EC 1.6.4.5, 1.8.1.9), encoded by (trxA [b3781]) and (trxB [b0888]) or (trxB [b0888]) and (trxC [b2582]).
- 0.5 O2 [cytosol] + Menaquinol 8 [cytosol] + 2 H+ [cytosol] → H2O [cytosol] + 2 H+ [periplasm] + Menaquinone 8 [cytosol]. cytochrome oxidase bd (menaquinol-8: 2 protons) (periplasm), encoded by appB [b0979] and appC [b0978].
- Menaquinone 8 [cytosol] + Formate [periplasm] + 2 H+ [cytosol] → CO2 [cytosol] + H+ [periplasm] + Menaquinol 8 [cytosol]. Formate Dehydrogenase (menaquinone-8) (periplasm), encoded by (fdnI [b1476] and fdnG [b1474] and fdnH [b1475]) or (fdoI [b3892] and fdoG [b3894] and fdoH [b3893]).
- Dimethyl sulfoxide + Menaquinol 8 → H2O + Dimethyl sulfide + Menaquinone 8 in the cytosol. Dimethyl sulfoxide reductase (Menaquinol 8), encoded by (dmsA [b0894] and dmsC [b0896] and dmsB [b0895]) or (ynfG [b1589] and ynfE [b1587] and ynfH [b1590] and ynfF [b1588]).
- Glycerol 3-phosphate + Menaquinone 8 → Dihydroxyacetone phosphate + Menaquinol 8 in the cytosol. glycerol-3-phosphate dehydrogenase (menaquinone-8), encoded by glpB [b2242] and glpA [b2241] and glpC [b2243].
- Dimethyl sulfoxide [periplasm] + Menaquinol 8 [cytosol] → H2O [periplasm] + Dimethyl sulfide [periplasm] + Menaquinone 8 [cytosol]. Dimethyl sulfoxide reductase (Menaquinol 8) (periplasm), encoded by torY [b1873] and torZ [b1872].
- 2 H+ [cytosol] + H2 [cytosol] + Menaquinone 8 [cytosol] → 2 H+ [periplasm] + Menaquinol 8 [cytosol]. Hydrogenase (menaquinone8: 2 protons) (periplasm), encoded by (hyaC [b0974] and hyaA [b0972] and hyaB [b0973]) or (hybC [b2994] and hybO [b2997]).
- Menaquinol 8 [cytosol] + Nitrate [cytosol] + 2 H+ [cytosol] → H2O [cytosol] + 2 H+ [periplasm] + Menaquinone 8 [cytosol] + Nitrite [cytosol]. Nitrate reductase (Menaquinol-8) (periplasm), encoded by (narH [b1225] and narJ [b1226] and narI [b1227] and narG [b1224]) or (narV [b1465] and narW [b1466] and narZ [b1468] and narY [b1467]).
- L-Lactate + Menaquinone 8 → Menaquinol 8 + Pyruvate in the cytosol. L-Lactate dehydrogenase (menaquinone) (EC 1.1.2.3), encoded by lldD [b3605].
- 2 O2 + Menaquinol 8 → 2 Superoxide anion + Menaquinone 8 + 2 H+ in the cytosol. quinol monooxygenase (menaquinol 8), encoded by ygiN [b3029].
- H+ + NADH + Menaquinone 8 → Menaquinol 8 + NAD+ in the cytosol. NADH dehydrogenase (menaquinone-8 & 0 protons), encoded by ndh [b1109].
- Trimethylamine N-oxide + Menaquinol 8 + H+ → H2O + Menaquinone 8 + trimethylamine in the cytosol. Trimethylamine N-oxide reductase (menaquinol 8), encoded by (dmsA [b0894] and dmsC [b0896] and dmsB [b0895]) or (ynfG [b1589] and ynfE [b1587] and ynfH [b1590] and ynfF [b1588]).
- Menaquinone 8 [cytosol] + NADH [cytosol] + 4 H+ [cytosol] → 3 H+ [periplasm] + Menaquinol 8 [cytosol] + NAD+ [cytosol]. NADH dehydrogenase (menaquinone-8 & 3 protons) (periplasm) (EC 1.6.5.3), encoded by nuoE [b2285] and nuoF [b2284] and nuoI [b2281] and nuoB [b2287] and nuoN [b2276] and nuoG [b2283] and nuoA [b2288] and nuoH [b2282] and nuoC [b2286] and nuoM [b2277] and nuoL [b2278] and nuoJ [b2280] and nuoK [b2279].
- H+ [periplasm] + Trimethylamine N-oxide [periplasm] + Menaquinol 8 [cytosol] → H2O [periplasm] + Menaquinone 8 [cytosol] + trimethylamine [periplasm]. Trimethylamine N-oxide reductase (menaquinol 8) (periplasm), encoded by (torY [b1873] and torZ [b1872]) or (torA [b0997] and torC [b0996]).
- NADPH + Menaquinone 8 + H+ → Menaquinol 8 + NADP+ in the cytosol. NADPH Quinone Reductase (Menaquinone-8), encoded by mdaB [b3028].
- 2-Demethylmenaquinol 8 + Dimethyl sulfoxide → Dimethyl sulfide + 2-Demethylmenaquinone 8 + H2O in the cytosol. Dimethyl sulfoxide reductase (Demethylmenaquinol 8), encoded by dmsA [b0894] and dmsC [b0896] and dmsB [b0895].
- 2-Demethylmenaquinone 8 + Glycerol 3-phosphate → 2-Demethylmenaquinol 8 + Dihydroxyacetone phosphate in the cytosol. glycerol-3-phosphate dehydrogenase (demethylmenaquinone-8) (EC 1.1.99.5), encoded by glpB [b2242] and glpA [b2241] and glpC [b2243].
- 2-Demethylmenaquinol 8 [cytosol] + Dimethyl sulfoxide [periplasm] → 2-Demethylmenaquinone 8 [cytosol] + H2O [periplasm] + Dimethyl sulfide [periplasm]. Dimethyl sulfoxide reductase (Demethylmenaquinol 8) (periplasm), encoded by torY [b1873] and torZ [b1872].
- 2-Demethylmenaquinone 8 [cytosol] + H2 [cytosol] + 2 H+ [cytosol] → 2 H+ [periplasm] + 2-Demethylmenaquinol 8 [cytosol]. Hydrogenase (Demethylmenaquinone-8: 2 protons) (periplasm) (EC 1.18.99.1), encoded by (hyaC [b0974] and hyaA [b0972] and hyaB [b0973]) or (hybC [b2994] and hybO [b2997]).
- Trimethylamine N-oxide + 2-Demethylmenaquinol 8 + H+ → H2O + 2-Demethylmenaquinone 8 + trimethylamine in the cytosol. Trimethylamine N-oxide reductase (demethylmenaquinol 8), encoded by dmsA [b0894] and dmsC [b0896] and dmsB [b0895].
- 2-Demethylmenaquinone 8 [cytosol] + NADH [cytosol] + 4 H+ [cytosol] → 3 H+ [periplasm] + 2-Demethylmenaquinol 8 [cytosol] + NAD+ [cytosol]. NADH dehydrogenase (demethylmenaquinone-8 & 3 protons) (periplasm) (EC 1.6.5.3), encoded by nuoE [b2285] and nuoF [b2284] and nuoI [b2281] and nuoB [b2287] and nuoN [b2276] and nuoG [b2283] and nuoA [b2288] and nuoH [b2282] and nuoC [b2286] and nuoM [b2277] and nuoL [b2278] and nuoJ [b2280] and nuoK [b2279].
- 2-Demethylmenaquinol 8 [cytosol] + H+ [periplasm] + Trimethylamine N-oxide [periplasm] → H2O [periplasm] + 2-Demethylmenaquinone 8 [cytosol] + trimethylamine [periplasm]. Trimethylamine N-oxide reductase (demethylmenaquinol 8) (periplasm), encoded by (torY [b1873] and torZ [b1872]) or (torA [b0997] and torC [b0996]).
- H+ + 2-Demethylmenaquinone 8 + NADH → 2-Demethylmenaquinol 8 + NAD+ in the cytosol. NADH dehydrogenase (demethylmenaquinone-8 & 0 protons), encoded by ndh [b1109].
- 2-Demethylmenaquinone 8 + NADPH + H+ → 2-Demethylmenaquinol 8 + NADP+ in the cytosol. NADPH Quinone Reductase (2-Demethylmenaquinone-8), encoded by mdaB [b3028].